One subsystem of 1118059.3 (emmamglass/ProbioticsAndWomensHealth), a genome-scale metabolic model of Kallipyga massiliensis ph2: 10 reactions and 15 genes.
The model file names no subsystems; reactions are grouped by the subsystem or pathway that their identifiers have in BiGG, VMH, KEGG or MetaCyc, so a group may be only a fragment of its pathway.
Identifiers like cbt:CLH_2044 are KEGG genes, often of other species, which seem to stand in for this genome's matching genes.

- D-Fructose + Protein N-pros-phosphohistidine <-> Protein histidine + D-fructose-1-phosphate in the cytosol. Protein-N(pai)-phosphohistidine:sugar N(pai)-phosphotransferase (EC 2.7.1.69), encoded by cbt:CLH_2044 or vbs:EGM51_02245.
- D-fructose-1-phosphate <-> D-Glyceraldehyde + Glycerone-phosphate in the cytosol. D-Fructose 1-phosphate D-glyceraldehyde-3-phosphate-lyase (EC 4.1.2.13), encoded by cct:CC1_13320 or dov:DSCO28_33870 or jeo:JMA_35110.
- L-Fuculose1-phosphate <-> L-Lactaldehyde + Glycerone-phosphate in the cytosol. L-Fuculose-1-Phosphate Lactaldehyde-Lyase (EC 4.1.2.17), encoded by sri:SELR_10470 or rpne:NCTC8284_00979.
- ATP + D-fructose-1-phosphate <-> ADP + H+ + D-fructose-1,6-bisphosphate in the cytosol. Fructose-1-Phosphate Kinase (EC 2.7.1.56), encoded by apr:Apre_0435 or rto:RTO_26520.
- D-Mannitol + Protein N-pros-phosphohistidine <-> 1-O-phosphonato-D-mannitol + Protein histidine in the cytosol. Protein-N(pai)-phosphohistidine:sugar N(pai)-phosphotransferase (EC 2.7.1.69), encoded by dat:HRM2_08670.
- beta-D-Mannose + Protein N-pros-phosphohistidine <-> D-mannose-6-phosphate + Protein histidine in the cytosol. Protein-N(pai)-phosphohistidine:sugar N(pai)-phosphotransferase (EC 2.7.1.69), encoded by lzh:D1B17_12095.
- D-mannose-6-phosphate <-> 6-O-phosphonato-beta-D-fructofuranose in the cytosol. D-mannose-6-phosphate aldose-ketose-isomerase (EC 5.3.1.8), encoded by cih:ATE47_13735.
- PPi + 6-O-phosphonato-beta-D-fructofuranose <-> Phosphate + H+ + 1,6-di-O-phosphonato-beta-D-fructofuranose in the cytosol. Diphosphate:Beta-D-Fructose-6-Phosphate 1-Phosphotransferase (EC 2.7.1.90), encoded by bhan:CGC63_04490.
- D-Mannose1-phosphate <-> D-mannose-6-phosphate in the cytosol. D-Mannose 6-phosphate 1,6-phosphomutase (EC 5.4.2.8), encoded by apr:Apre_0873.
- D-Allose 6-phosphate <-> Allulose 6-phosphate in the cytosol. D-Allose-6-Phosphate Aldose-Ketose-Isomerase (EC 5.3.1.-), encoded by str:Sterm_3431.

Genes: cct:CC1_13320, dov:DSCO28_33870, jeo:JMA_35110, cbt:CLH_2044, vbs:EGM51_02245, cih:ATE47_13735, dat:HRM2_08670, apr:Apre_0435, rto:RTO_26520, apr:Apre_0873, sri:SELR_10470, rpne:NCTC8284_00979, str:Sterm_3431, bhan:CGC63_04490, lzh:D1B17_12095

Subsystem: Fructose and mannose metabolism